Novobiocin biosynthesis - Rhodococcus sp. D-6
KEGG pathway rhox00401
Organism: Rhodococcus sp. D-6 (Prokaryotes > Bacteria > Actinomycetota > Rhodococcus)
Genes are placed on KEGG's reference pathway by orthology. The organism may not use every step.
Class: Metabolism > Biosynthesis of other secondary metabolites

[Reactions]
- L-Tyrosine <=> 3-(4-Hydroxyphenyl)pyruvate. L-Tyrosine + 2-Oxoglutarate <=> 3-(4-Hydroxyphenyl)pyruvate + L-Glutamate (R00734, EC 2.6.1.9). Catalysed by histidinol-phosphate aminotransferase: RBB84_09330, hisC (RBB84_22270).
- Prephenate => 3-(4-Hydroxyphenyl)pyruvate. Prephenate + NAD+ <=> 3-(4-Hydroxyphenyl)pyruvate + CO2 + NADH + H+ (R01728, EC 1.3.1.12). Catalysed by prephenate dehydrogenase: RBB84_22355.
